# De Novo Triacylglycerol Biosynthesis TG(20:2(11Z,14Z)/22:5(7Z,10Z,13Z,16Z,19Z)/22:5(7Z,10Z,13Z,16Z,19Z)) (SMP0067834, PW068844)

Organism: Mus musculus
Category: Metabolic
Propagated by homology from PW035720

## Summary
A triglyceride (TG, triacylglycerol, TAG, or triacylglyceride) is an ester derived from glycerol and three fatty acids. Triglycerides are the main constituents of body fat in humans and other animals, as well as vegetable fat. They are also present in the blood to enable the bidirectional transference of adipose fat and blood glucose from the liver, and are a major component of human skin oils (Wikipedia). De novo biosynthesis of triglycerides is also known as the phosphatidic acid pathway, and it is mainly associated with the liver and adipose tissue. All membrane-localized enzymes are coloured dark green in the image. First, dihydroxyacetone phosphate (or glycerone phosphate) from glycolysis is used by the cytosolic enzyme glycerol-3-phosphate dehydrogenase [NAD(+)] to synthesize sn-glycerol 3-phosphate. Second, the mitochondrial outer membrane enzyme glycerol-3-phosphate acyltransferase esterifies an acyl-group to the sn-1 position of sn-glycerol 3-phosphate to form 1-acyl-sn-glycerol 3-phosphate (lysophosphatidic acid or LPA). The next three steps are localized to the endoplasmic reticulum membrane. The enzyme 1-acyl-sn-glycerol-3-phosphate acyltransferase converts LPA into phosphatidic acid (1,2-diacyl-sn-glycerol 3-phosphate) by esterifying an acyl-group to the sn-2 position of the glycerol backbone. Next, magnesium-dependent phosphatidate phosphatase catalyzes the conversion of phosphatidic acid into diacylglycerol. Last, the enzyme diacylglycerol O-acyltransferase synthesizes triacylglycerol from diacylglycerol and a fatty acyl-CoA.

## Reactions and transport
1. NADH + Dihydroxyacetone phosphate + Hydrogen Ion => NAD + Glycerol 3-phosphate; catalyst: Glycerol-3-phosphate dehydrogenase [NAD(+)], cytoplasmic (Gpd1)
2. Eicosadienoyl-CoA + Glycerol 3-phosphate => Coenzyme A + LPA(20:2(11Z,14Z)/0:0); catalyst: Glycerol-3-phosphate acyltransferase 1, mitochondrial (Gpam)
3. Transport: LPA(20:2(11Z,14Z)/0:0) [Mitochondrial Outer Membrane] => LPA(20:2(11Z,14Z)/0:0) [Endoplasmic Reticulum Membrane]
4. Clupanodonoyl-CoA + LPA(20:2(11Z,14Z)/0:0) => Coenzyme A + PA(20:2(11Z,14Z)/22:5(7Z,10Z,13Z,16Z,19Z)); catalyst: 1-acyl-sn-glycerol-3-phosphate acyltransferase beta (Agpat2)
5. Water + PA(20:2(11Z,14Z)/22:5(7Z,10Z,13Z,16Z,19Z)) => DG(20:2(11Z,14Z)/22:5(7Z,10Z,13Z,16Z,19Z)/0:0) + Phosphate; catalyst: Phosphatidate phosphatase LPIN1 (Lpin1)
6. Clupanodonoyl-CoA + DG(20:2(11Z,14Z)/22:5(7Z,10Z,13Z,16Z,19Z)/0:0) => Coenzyme A + TG(20:2(11Z,14Z)/22:5(7Z,10Z,13Z,16Z,19Z)/22:5(7Z,10Z,13Z,16Z,19Z)); catalyst: Diacylglycerol O-acyltransferase 1 (Dgat1)

## Linked pathways
Glycolysis via Dihydroxyacetone phosphate

## Proteins
Diacylglycerol O-acyltransferase 1 (Dgat1, Q9Z2A7); Glycerol-3-phosphate acyltransferase 1, mitochondrial (Gpam, Q61586); Phosphatidate phosphatase LPIN1 (Lpin1, Q91ZP3); 1-acyl-sn-glycerol-3-phosphate acyltransferase beta (Agpat2, Q8K3K7); Glycerol-3-phosphate dehydrogenase [NAD(+)], cytoplasmic (Gpd1, P13707)

## Metabolites
Clupanodonoyl-CoA; Coenzyme A; DG(20:2(11Z,14Z)/22:5(7Z,10Z,13Z,16Z,19Z)/0:0); Dihydroxyacetone phosphate; Eicosadienoyl-CoA; Glycerol 3-phosphate; Hydrogen Ion; LPA(20:2(11Z,14Z)/0:0); NAD; NADH; PA(20:2(11Z,14Z)/22:5(7Z,10Z,13Z,16Z,19Z)); Phosphate; TG(20:2(11Z,14Z)/22:5(7Z,10Z,13Z,16Z,19Z)/22:5(7Z,10Z,13Z,16Z,19Z)); Water

## References
PMID 8944226